curated_model_2017_09_19_13:35:42 (gulermalaria/iPfal17_curation): Glycerophospholipid metabolism
Organism: an organism or community that the file does not name
137 reactions and 20 genes.
The model file names no subsystems; reactions are grouped by the subsystem or pathway that their identifiers have in BiGG, VMH, KEGG or MetaCyc, so a group may be only a fragment of its pathway.

1. 1-phosphatidylinositol-4-phosphate 5-kinase (PI4P5K)
   ATP + 0.01 phosphatidyl 1D myo 4 inositol => ADP + H + 0.01 1 Phosphatidyl D myo inositol 4 5 bisphosphate  (cytoplasm)

2. diacylglycerol kinase (DAGK120)
   1 2 Diacyl sn glycerol didodecanoyl n C120 + ATP => ADP + H + 1 2 didodecanoyl sn glycerol 3 phosphate  (cytoplasm)
   Genes: PF14_0681 or PFI1485c

3. phosphatidate cytidylyltransferase (DASYN120), EC 2.7.7.41
   CTP + H + 1 2 didodecanoyl sn glycerol 3 phosphate => CDP 1 2 didodecanoylglycerol + Diphosphate  (cytoplasm)
   Genes: PF14_0097

4. CDP-diacylglycerol-serine O-phosphatidyltransferase (PSSA120), EC 2.7.8.8
   CDP 1 2 didodecanoylglycerol + L_Serine => CMP + H + phosphatidylserine didodecanoyl n C120  (cytoplasm)
   Genes: MAL13P1_335

5. Phosphatidylserine decarboxylase (PSD120), EC 4.1.1.65
   H + phosphatidylserine didodecanoyl n C120 => CO2 + phosphatidylethanolamine didodecanoyl n C120  (cytoplasm)
   Genes: PFI1370c

6. phospholipase A2 (PLIPA2E120pp)
   H2O + phosphatidylethanolamine didodecanoyl n C120 => 1 Acyl sn glycero 3 phosphoethanolamine n C120 + Dodecanoate n C120 + H  (cytoplasm)
   Genes: PFB0410c

7. lysophospholipase (LPLIPAL1E120pp)
   1 Acyl sn glycero 3 phosphoethanolamine n C120 + H2O => Dodecanoate n C120 + sn Glycero 3 phosphoethanolamine + H  (cytoplasm)
   Genes: PF07_0005 or PF07_0040 or PF10_0379 or PF14_0017 or PF14_0737 or PF14_0738

8. Glycerophosphodiester phosphodiesterase (Glycerophosphoethanolamine) (GPDDA2), EC 3.1.4.2, 3.1.4.46
   sn Glycero 3 phosphoethanolamine + H2O => Ethanolamine + Glycerol 3 phosphate + H  (cytoplasm)
   Genes: PF14_0060

9. ethanolamine kinase (ETHAK), EC 2.7.1.82
   ATP + Ethanolamine => ADP + Ethanolamine_phosphate + H  (cytoplasm)
   Genes: PF11_0257

10. ethanolamine-phosphate cytidylyltransferase (PETHCT), EC 2.7.7.14
   CTP + Ethanolamine_phosphate + H => CDPethanolamine + Diphosphate  (cytoplasm)
   Genes: PF13_0253

11. CDP-diacylglycerol-glycerol-3-phosphate 3-phosphatidyltransferase (PGSA120), EC 2.7.8.5
   CDP 1 2 didodecanoylglycerol + Glycerol 3 phosphate => CMP + H + Phosphatidylglycerophosphate didodecanoyl n C120  (cytoplasm)
   Genes: MAL8P1_58

12. phosphatidylglycerophosphatase (PGPP120), EC 3.1.3.27
   H2O + Phosphatidylglycerophosphate didodecanoyl n C120 => Phosphatidylglycerol didodecanoyl n C120 + Phosphate  (cytoplasm)

13. phospholipase A2 (PLIPA2G120pp)
   H2O + Phosphatidylglycerol didodecanoyl n C120 => 1 Acyl sn glycero 3 phosphoglycerol n C120 + Dodecanoate n C120 + H  (cytoplasm)
   Genes: PFB0410c

14. lysophospholipase (LPLIPAL1G120pp)
   1 Acyl sn glycero 3 phosphoglycerol n C120 + H2O => Dodecanoate n C120 + Glycerophosphoglycerol + H  (cytoplasm)
   Genes: PF07_0005 or PF07_0040 or PF10_0379 or PF14_0017 or PF14_0737 or PF14_0738

15. Glycerophosphodiester phosphodiesterase (Glycerophosphoglycerol) (GPDDA4), EC 3.1.4.46
   Glycerophosphoglycerol + H2O => Glycerol 3 phosphate + Glycerol + H  (cytoplasm)
   Genes: PF14_0060

16. CDP-diacylglycerol-glycerol-3-phosphate 3-phosphatidyltransferase (PGSA140)
   CDP 1 2 ditetradecanoylglycerol + Glycerol 3 phosphate => CMP + H + Phosphatidylglycerophosphate ditetradecanoyl n C140  (cytoplasm)
   Genes: MAL8P1_58

17. phosphatidylglycerophosphatase (PGPP140)
   H2O + Phosphatidylglycerophosphate ditetradecanoyl n C140 => Phosphatidylglycerol ditetradecanoyl n C140 + Phosphate  (cytoplasm)

18. phospholipase A2 (PLIPA2G140pp)
   H2O + Phosphatidylglycerol ditetradecanoyl n C140 => 1 Acyl sn glycero 3 phosphoglycerol n C140 + H + tetradecanoate n C140  (cytoplasm)
   Genes: PFB0410c

19. lysophospholipase (LPLIPAL1G140pp)
   1 Acyl sn glycero 3 phosphoglycerol n C140 + H2O => Glycerophosphoglycerol + H + tetradecanoate n C140  (cytoplasm)
   Genes: PF07_0005 or PF07_0040 or PF10_0379 or PF14_0017 or PF14_0737 or PF14_0738

20. lysophospholipase (LPLIPAL2ATE140)
   2 Acyl sn glycero 3 phosphoethanolamine n C140 + Phosphatidylglycerol ditetradecanoyl n C140 => acyl phosphatidylglycerol n C140 + sn Glycero 3 phosphoethanolamine  (cytoplasm)
   Genes: PF07_0005 or PF07_0040 or PF10_0379 or PF14_0017 or PF14_0737 or PF14_0738

21. lysophospholipase (LPLIPAL2ATG140)
   2 Acyl sn glycero 3 phosphoglycerol n C140 + Phosphatidylglycerol ditetradecanoyl n C140 => acyl phosphatidylglycerol n C140 + Glycerophosphoglycerol  (cytoplasm)
   Genes: PF07_0005 or PF07_0040 or PF10_0379 or PF14_0017 or PF14_0737 or PF14_0738

22. CDP-diacylglycerol-glycerol-3-phosphate 3-phosphatidyltransferase (PGSA141)
   CDP 1 2 ditetradec 7 enoylglycerol + Glycerol 3 phosphate => CMP + H + Phosphatidylglycerophosphate ditetradec 7 enoyl n C141  (cytoplasm)
   Genes: MAL8P1_58

23. phosphatidylglycerophosphatase (PGPP141)
   H2O + Phosphatidylglycerophosphate ditetradec 7 enoyl n C141 => Phosphatidylglycerol ditetradec 7 enoyl n C141 + Phosphate  (cytoplasm)

24. phospholipase A2 (PLIPA2G141pp)
   H2O + Phosphatidylglycerol ditetradec 7 enoyl n C141 => 1 Acyl sn glycero 3 phosphoglycerol n C141 + H + tetradecenoate n C141  (cytoplasm)
   Genes: PFB0410c

25. lysophospholipase (LPLIPAL1G141pp)
   1 Acyl sn glycero 3 phosphoglycerol n C141 + H2O => Glycerophosphoglycerol + H + tetradecenoate n C141  (cytoplasm)
   Genes: PF07_0005 or PF07_0040 or PF10_0379 or PF14_0017 or PF14_0737 or PF14_0738

26. lysophospholipase (LPLIPAL2ATE141)
   2 Acyl sn glycero 3 phosphoethanolamine n C141 + Phosphatidylglycerol ditetradec 7 enoyl n C141 => acyl phosphatidylglycerol n C141 + sn Glycero 3 phosphoethanolamine  (cytoplasm)
   Genes: PF07_0005 or PF07_0040 or PF10_0379 or PF14_0017 or PF14_0737 or PF14_0738

27. lysophospholipase (LPLIPAL2ATG141)
   2 Acyl sn glycero 3 phosphoglycerol n C141 + Phosphatidylglycerol ditetradec 7 enoyl n C141 => acyl phosphatidylglycerol n C141 + Glycerophosphoglycerol  (cytoplasm)
   Genes: PF07_0005 or PF07_0040 or PF10_0379 or PF14_0017 or PF14_0737 or PF14_0738

28. CDP-diacylglycerol-glycerol-3-phosphate 3-phosphatidyltransferase (PGSA160), EC 2.7.8.5
   CDP 1 2 dihexadecanoylglycerol + Glycerol 3 phosphate => CMP + H + Phosphatidylglycerophosphate dihexadecanoyl n C160  (cytoplasm)
   Genes: MAL8P1_58

29. phosphatidylglycerophosphatase (PGPP160), EC 3.1.3.27
   H2O + Phosphatidylglycerophosphate dihexadecanoyl n C160 => Phosphatidylglycerol dihexadecanoyl n C160 + Phosphate  (cytoplasm)

30. phospholipase A2 (PLIPA2G160pp)
   H2O + Phosphatidylglycerol dihexadecanoyl n C160 => 1 Acyl sn glycero 3 phosphoglycerol n C160 + H + Hexadecanoate n C160  (cytoplasm)
   Genes: PFB0410c

31. lysophospholipase (LPLIPAL1G160pp)
   1 Acyl sn glycero 3 phosphoglycerol n C160 + H2O => Glycerophosphoglycerol + H + Hexadecanoate n C160  (cytoplasm)
   Genes: PF07_0005 or PF07_0040 or PF10_0379 or PF14_0017 or PF14_0737 or PF14_0738

32. lysophospholipase (LPLIPAL2ATE160)
   2 Acyl sn glycero 3 phosphoethanolamine n C160 + Phosphatidylglycerol dihexadecanoyl n C160 => acyl phosphatidylglycerol n C160 + sn Glycero 3 phosphoethanolamine  (cytoplasm)
   Genes: PF07_0005 or PF07_0040 or PF10_0379 or PF14_0017 or PF14_0737 or PF14_0738

33. lysophospholipase (LPLIPAL2ATG160)
   2 Acyl sn glycero 3 phosphoglycerol n C160 + Phosphatidylglycerol dihexadecanoyl n C160 => acyl phosphatidylglycerol n C160 + Glycerophosphoglycerol  (cytoplasm)
   Genes: PF07_0005 or PF07_0040 or PF10_0379 or PF14_0017 or PF14_0737 or PF14_0738

34. CDP-diacylglycerol-glycerol-3-phosphate 3-phosphatidyltransferase (PGSA161), EC 2.7.8.5
   CDP 1 2 dihexadec 9 enoylglycerol + Glycerol 3 phosphate => CMP + H + Phosphatidylglycerophosphate dihexadec 9 enoyl n C161  (cytoplasm)
   Genes: MAL8P1_58

35. phosphatidylglycerophosphatase (PGPP161), EC 3.1.3.27
   H2O + Phosphatidylglycerophosphate dihexadec 9 enoyl n C161 => Phosphatidylglycerol dihexadec 9 enoyl n C161 + Phosphate  (cytoplasm)

36. phospholipase A2 (PLIPA2G161pp)
   H2O + Phosphatidylglycerol dihexadec 9 enoyl n C161 => 1 Acyl sn glycero 3 phosphoglycerol n C161 + H + Hexadecenoate n C161  (cytoplasm)
   Genes: PFB0410c

37. lysophospholipase (LPLIPAL1G161pp)
   1 Acyl sn glycero 3 phosphoglycerol n C161 + H2O => Glycerophosphoglycerol + H + Hexadecenoate n C161  (cytoplasm)
   Genes: PF07_0005 or PF07_0040 or PF10_0379 or PF14_0017 or PF14_0737 or PF14_0738

38. lysophospholipase (LPLIPAL2ATE161)
   2 Acyl sn glycero 3 phosphoethanolamine n C161 + Phosphatidylglycerol dihexadec 9 enoyl n C161 => acyl phosphatidylglycerol n C161 + sn Glycero 3 phosphoethanolamine  (cytoplasm)
   Genes: PF07_0005 or PF07_0040 or PF10_0379 or PF14_0017 or PF14_0737 or PF14_0738

39. lysophospholipase (LPLIPAL2ATG161)
   2 Acyl sn glycero 3 phosphoglycerol n C161 + Phosphatidylglycerol dihexadec 9 enoyl n C161 => acyl phosphatidylglycerol n C161 + Glycerophosphoglycerol  (cytoplasm)
   Genes: PF07_0005 or PF07_0040 or PF10_0379 or PF14_0017 or PF14_0737 or PF14_0738

40. CDP-diacylglycerol-glycerol-3-phosphate 3-phosphatidyltransferase (PGSA180), EC 2.7.8.5
   CDP 1 2 dioctadecanoylglycerol + Glycerol 3 phosphate => CMP + H + Phosphatidylglycerophosphate dioctadecanoyl n C180  (cytoplasm)
   Genes: MAL8P1_58

41. phosphatidylglycerophosphatase (PGPP180), EC 3.1.3.27
   H2O + Phosphatidylglycerophosphate dioctadecanoyl n C180 => Phosphatidylglycerol dioctadecanoyl n C180 + Phosphate  (cytoplasm)

42. phospholipase A2 (PLIPA2G180pp)
   H2O + Phosphatidylglycerol dioctadecanoyl n C180 => 1 Acyl sn glycero 3 phosphoglycerol n C180 + H + octadecanoate n C180  (cytoplasm)
   Genes: PFB0410c

43. lysophospholipase (LPLIPAL1G180pp)
   1 Acyl sn glycero 3 phosphoglycerol n C180 + H2O => Glycerophosphoglycerol + H + octadecanoate n C180  (cytoplasm)
   Genes: PF07_0005 or PF07_0040 or PF10_0379 or PF14_0017 or PF14_0737 or PF14_0738

44. lysophospholipase (LPLIPAL2ATE180)
   2 Acyl sn glycero 3 phosphoethanolamine n C180 + Phosphatidylglycerol dioctadecanoyl n C180 => acyl phosphatidylglycerol n C180 + sn Glycero 3 phosphoethanolamine  (cytoplasm)
   Genes: PF07_0005 or PF07_0040 or PF10_0379 or PF14_0017 or PF14_0737 or PF14_0738

45. lysophospholipase (LPLIPAL2ATG180)
   2 Acyl sn glycero 3 phosphoglycerol n C180 + Phosphatidylglycerol dioctadecanoyl n C180 => acyl phosphatidylglycerol n C180 + Glycerophosphoglycerol  (cytoplasm)
   Genes: PF07_0005 or PF07_0040 or PF10_0379 or PF14_0017 or PF14_0737 or PF14_0738

46. CDP-diacylglycerol-glycerol-3-phosphate 3-phosphatidyltransferase (PGSA181), EC 2.7.8.5
   CDP 1 2 dioctadec 11 enoylglycerol + Glycerol 3 phosphate => CMP + H + Phosphatidylglycerophosphate dioctadec 11 enoyl n C181  (cytoplasm)
   Genes: MAL8P1_58

47. phosphatidylglycerophosphatase (PGPP181), EC 3.1.3.27
   H2O + Phosphatidylglycerophosphate dioctadec 11 enoyl n C181 => Phosphatidylglycerol dioctadec 11 enoyl n C181 + Phosphate  (cytoplasm)

48. phospholipase A2 (PLIPA2G181pp)
   H2O + Phosphatidylglycerol dioctadec 11 enoyl n C181 => 1 Acyl sn glycero 3 phosphoglycerol n C181 + H + octadecenoate n C181  (cytoplasm)
   Genes: PFB0410c

49. lysophospholipase (LPLIPAL1G181pp)
   1 Acyl sn glycero 3 phosphoglycerol n C181 + H2O => Glycerophosphoglycerol + H + octadecenoate n C181  (cytoplasm)
   Genes: PF07_0005 or PF07_0040 or PF10_0379 or PF14_0017 or PF14_0737 or PF14_0738

50. lysophospholipase (LPLIPAL2ATE181)
   2 Acyl sn glycero 3 phosphoethanolamine n C181 + Phosphatidylglycerol dioctadec 11 enoyl n C181 => acyl phosphatidylglycerol n C181 + sn Glycero 3 phosphoethanolamine  (cytoplasm)
   Genes: PF07_0005 or PF07_0040 or PF10_0379 or PF14_0017 or PF14_0737 or PF14_0738

51. Lysophospholipase L2 (acyltransferase, 2-acyl-glycerophosphoglycerol, n-C18:1) (LPLIPAL2ATG181)
   2 Acyl sn glycero 3 phosphoglycerol n C181 + Phosphatidylglycerol dioctadec 11 enoyl n C181 => acyl phosphatidylglycerol n C181 + Glycerophosphoglycerol  (cytoplasm)
   Genes: PF07_0005 or PF07_0040 or PF10_0379 or PF14_0017 or PF14_0737 or PF14_0738

52. lysophospholipase (LPLIPAL2ATE120)
   2 Acyl sn glycero 3 phosphoethanolamine n C120 + Phosphatidylglycerol didodecanoyl n C120 => acyl phosphatidylglycerol n C120 + sn Glycero 3 phosphoethanolamine  (cytoplasm)
   Genes: PF07_0005 or PF07_0040 or PF10_0379 or PF14_0017 or PF14_0737 or PF14_0738

53. lysophospholipase (LPLIPAL2ATG120)
   2 Acyl sn glycero 3 phosphoglycerol n C120 + Phosphatidylglycerol didodecanoyl n C120 => acyl phosphatidylglycerol n C120 + Glycerophosphoglycerol  (cytoplasm)
   Genes: PF07_0005 or PF07_0040 or PF10_0379 or PF14_0017 or PF14_0737 or PF14_0738

54. phospholipase A2 (PLIPA2A120pp), EC 3.1.1.4
   H2O + 1 2 didodecanoyl sn glycerol 3 phosphate => 1 dodecanoyl sn glycerol 3 phosphate + Dodecanoate n C120 + H  (cytoplasm)
   Genes: PFB0410c

55. lysophospholipase (LPLIPAL1A120pp), EC 3.1.1.5
   1 dodecanoyl sn glycerol 3 phosphate + H2O => Dodecanoate n C120 + Glycerol 3 phosphate + H  (cytoplasm)
   Genes: PF07_0005 or PF07_0040 or PF10_0379 or PF14_0017 or PF14_0737 or PF14_0738

56. diacylglycerol kinase (DAGK140)
   1 2 Diacyl sn glycerol ditetradecanoyl n C140 + ATP => ADP + H + 1 2 ditetradecanoyl sn glycerol 3 phosphate  (cytoplasm)
   Genes: PF14_0681 or PFI1485c

57. phosphatidate cytidylyltransferase (DASYN140), EC 2.7.7.41
   CTP + H + 1 2 ditetradecanoyl sn glycerol 3 phosphate => CDP 1 2 ditetradecanoylglycerol + Diphosphate  (cytoplasm)
   Genes: PF14_0097

58. CDP-diacylglycerol-serine O-phosphatidyltransferase (PSSA140)
   CDP 1 2 ditetradecanoylglycerol + L_Serine => CMP + H + phosphatidylserine ditetradecanoyl n C140  (cytoplasm)
   Genes: MAL13P1_335

59. Phosphatidylserine decarboxylase (PSD140)
   H + phosphatidylserine ditetradecanoyl n C140 => CO2 + phosphatidylethanolamine ditetradecanoyl n C140  (cytoplasm)
   Genes: PFI1370c

60. phospholipase A2 (PLIPA2E140pp)
   H2O + phosphatidylethanolamine ditetradecanoyl n C140 => 1 Acyl sn glycero 3 phosphoethanolamine n C140 + H + tetradecanoate n C140  (cytoplasm)
   Genes: PFB0410c

61. lysophospholipase (LPLIPAL1E140pp)
   1 Acyl sn glycero 3 phosphoethanolamine n C140 + H2O => sn Glycero 3 phosphoethanolamine + H + tetradecanoate n C140  (cytoplasm)
   Genes: PF07_0005 or PF07_0040 or PF10_0379 or PF14_0017 or PF14_0737 or PF14_0738

62. phospholipase A2 (PLIPA2A140pp), EC 3.1.1.4
   H2O + 1 2 ditetradecanoyl sn glycerol 3 phosphate => 1 tetradecanoyl sn glycerol 3 phosphate + H + tetradecanoate n C140  (cytoplasm)
   Genes: PFB0410c

63. lysophospholipase (LPLIPAL1A140pp), EC 3.1.1.5
   1 tetradecanoyl sn glycerol 3 phosphate + H2O => Glycerol 3 phosphate + H + tetradecanoate n C140  (cytoplasm)
   Genes: PF07_0005 or PF07_0040 or PF10_0379 or PF14_0017 or PF14_0737 or PF14_0738

64. diacylglycerol kinase (DAGK141)
   1 2 Diacyl sn glycerol ditetradec 7 enoyl n C141 + ATP => ADP + H + 1 2 ditetradec 7 enoyl sn glycerol 3 phosphate  (cytoplasm)
   Genes: PF14_0681 or PFI1485c

65. phosphatidate cytidylyltransferase (DASYN141), EC 2.7.7.41
   CTP + H + 1 2 ditetradec 7 enoyl sn glycerol 3 phosphate => CDP 1 2 ditetradec 7 enoylglycerol + Diphosphate  (cytoplasm)
   Genes: PF14_0097

66. CDP-diacylglycerol-serine O-phosphatidyltransferase (PSSA141)
   CDP 1 2 ditetradec 7 enoylglycerol + L_Serine => CMP + H + phosphatidylserine ditetradec 7 enoyl n C141  (cytoplasm)
   Genes: MAL13P1_335

67. Phosphatidylserine decarboxylase (PSD141)
   H + phosphatidylserine ditetradec 7 enoyl n C141 => CO2 + phosphatidylethanolamine ditetradec 7 enoyl n C141  (cytoplasm)
   Genes: PFI1370c

68. phospholipase A2 (PLIPA2E141pp)
   H2O + phosphatidylethanolamine ditetradec 7 enoyl n C141 => 1 Acyl sn glycero 3 phosphoethanolamine n C141 + H + tetradecenoate n C141  (cytoplasm)
   Genes: PFB0410c

69. lysophospholipase (LPLIPAL1E141pp)
   1 Acyl sn glycero 3 phosphoethanolamine n C141 + H2O => sn Glycero 3 phosphoethanolamine + H + tetradecenoate n C141  (cytoplasm)
   Genes: PF07_0005 or PF07_0040 or PF10_0379 or PF14_0017 or PF14_0737 or PF14_0738

70. phospholipase A2 (PLIPA2A141pp), EC 3.1.1.4
   H2O + 1 2 ditetradec 7 enoyl sn glycerol 3 phosphate => 1 tetradec 7 enoyl sn glycerol 3 phosphate + H + tetradecenoate n C141  (cytoplasm)
   Genes: PFB0410c

71. lysophospholipase (LPLIPAL1A141pp), EC 3.1.1.5
   1 tetradec 7 enoyl sn glycerol 3 phosphate + H2O => Glycerol 3 phosphate + H + tetradecenoate n C141  (cytoplasm)
   Genes: PF07_0005 or PF07_0040 or PF10_0379 or PF14_0017 or PF14_0737 or PF14_0738

72. diacylglycerol kinase (DAGK160), EC 2.7.1.107
   1 2 Diacyl sn glycerol dihexadecanoyl n C160 + ATP => ADP + H + 1 2 dihexadecanoyl sn glycerol 3 phosphate  (cytoplasm)
   Genes: PF14_0681 or PFI1485c

73. phosphatidate cytidylyltransferase (DASYN160), EC 2.7.7.41
   CTP + H + 1 2 dihexadecanoyl sn glycerol 3 phosphate => CDP 1 2 dihexadecanoylglycerol + Diphosphate  (cytoplasm)
   Genes: PF14_0097

74. CDP-diacylglycerol-serine O-phosphatidyltransferase (PSSA160), EC 2.7.8.8
   CDP 1 2 dihexadecanoylglycerol + L_Serine => CMP + H + phosphatidylserine dihexadecanoyl n C160  (cytoplasm)
   Genes: MAL13P1_335

75. Phosphatidylserine decarboxylase (PSD160), EC 4.1.1.65
   H + phosphatidylserine dihexadecanoyl n C160 => CO2 + phosphatidylethanolamine dihexadecanoyl n C160  (cytoplasm)
   Genes: PFI1370c

76. phospholipase A2 (PLIPA2E160pp)
   H2O + phosphatidylethanolamine dihexadecanoyl n C160 => 1 Acyl sn glycero 3 phosphoethanolamine n C160 + H + Hexadecanoate n C160  (cytoplasm)
   Genes: PFB0410c

77. lysophospholipase (LPLIPAL1E160pp)
   1 Acyl sn glycero 3 phosphoethanolamine n C160 + H2O => sn Glycero 3 phosphoethanolamine + H + Hexadecanoate n C160  (cytoplasm)
   Genes: PF07_0005 or PF07_0040 or PF10_0379 or PF14_0017 or PF14_0737 or PF14_0738

78. phospholipase A2 (PLIPA2A160pp), EC 3.1.1.4
   H2O + 1 2 dihexadecanoyl sn glycerol 3 phosphate => 1 hexadecanoyl sn glycerol 3 phosphate + H + Hexadecanoate n C160  (cytoplasm)
   Genes: PFB0410c

79. lysophospholipase (LPLIPAL1A160pp), EC 3.1.1.5
   1 hexadecanoyl sn glycerol 3 phosphate + H2O => Glycerol 3 phosphate + H + Hexadecanoate n C160  (cytoplasm)
   Genes: PF07_0005 or PF07_0040 or PF10_0379 or PF14_0017 or PF14_0737 or PF14_0738

80. diacylglycerol kinase (DAGK161)
   1 2 Diacyl sn glycerol dihexadec 9 enoyl n C161 + ATP => ADP + H + 1 2 dihexadec 9 enoyl sn glycerol 3 phosphate  (cytoplasm)
   Genes: PF14_0681 or PFI1485c

81. phosphatidate cytidylyltransferase (DASYN161), EC 2.7.7.41
   CTP + H + 1 2 dihexadec 9 enoyl sn glycerol 3 phosphate => CDP 1 2 dihexadec 9 enoylglycerol + Diphosphate  (cytoplasm)
   Genes: PF14_0097

82. CDP-diacylglycerol-serine O-phosphatidyltransferase (PSSA161), EC 2.7.8.8
   CDP 1 2 dihexadec 9 enoylglycerol + L_Serine => CMP + H + phosphatidylserine dihexadec 9 enoyl n C161  (cytoplasm)
   Genes: MAL13P1_335

83. Phosphatidylserine decarboxylase (PSD161), EC 4.1.1.65
   H + phosphatidylserine dihexadec 9 enoyl n C161 => CO2 + phosphatidylethanolamine dihexadec 9enoyl n C161  (cytoplasm)
   Genes: PFI1370c

84. phospholipase A2 (PLIPA2E161pp)
   H2O + phosphatidylethanolamine dihexadec 9enoyl n C161 => 1 Acyl sn glycero 3 phosphoethanolamine n C161 + H + Hexadecenoate n C161  (cytoplasm)
   Genes: PFB0410c

85. lysophospholipase (LPLIPAL1E161pp)
   1 Acyl sn glycero 3 phosphoethanolamine n C161 + H2O => sn Glycero 3 phosphoethanolamine + H + Hexadecenoate n C161  (cytoplasm)
   Genes: PF07_0005 or PF07_0040 or PF10_0379 or PF14_0017 or PF14_0737 or PF14_0738

86. phospholipase A2 (PLIPA2A161pp)
   H2O + 1 2 dihexadec 9 enoyl sn glycerol 3 phosphate => 1 hexadec 9 enoyl sn glycerol 3 phosphate + H + Hexadecenoate n C161  (cytoplasm)
   Genes: PFB0410c

87. lysophospholipase (LPLIPAL1A161pp)
   1 hexadec 9 enoyl sn glycerol 3 phosphate + H2O => Glycerol 3 phosphate + H + Hexadecenoate n C161  (cytoplasm)
   Genes: PF07_0005 or PF07_0040 or PF10_0379 or PF14_0017 or PF14_0737 or PF14_0738

88. diacylglycerol kinase (DAGK180)
   1 2 Diacyl sn glycerol dioctadecanoyl n C180 + ATP => ADP + H + 1 2 dioctadecanoyl sn glycerol 3 phosphate  (cytoplasm)
   Genes: PF14_0681 or PFI1485c

89. phosphatidate cytidylyltransferase (DASYN180), EC 2.7.7.41
   CTP + H + 1 2 dioctadecanoyl sn glycerol 3 phosphate => CDP 1 2 dioctadecanoylglycerol + Diphosphate  (cytoplasm)
   Genes: PF14_0097

90. CDP-diacylglycerol-serine O-phosphatidyltransferase (PSSA180), EC 2.7.8.8
   CDP 1 2 dioctadecanoylglycerol + L_Serine => CMP + H + phosphatidylserine dioctadecanoyl n C180  (cytoplasm)
   Genes: MAL13P1_335

91. Phosphatidylserine decarboxylase (PSD180), EC 4.1.1.65
   H + phosphatidylserine dioctadecanoyl n C180 => CO2 + phosphatidylethanolamine dioctadecanoyl n C180  (cytoplasm)
   Genes: PFI1370c

92. phospholipase A2 (PLIPA2E180pp)
   H2O + phosphatidylethanolamine dioctadecanoyl n C180 => 1 Acyl sn glycero 3 phosphoethanolamine n C180 + H + octadecanoate n C180  (cytoplasm)
   Genes: PFB0410c

93. lysophospholipase (LPLIPAL1E180pp)
   1 Acyl sn glycero 3 phosphoethanolamine n C180 + H2O => sn Glycero 3 phosphoethanolamine + H + octadecanoate n C180  (cytoplasm)
   Genes: PF07_0005 or PF07_0040 or PF10_0379 or PF14_0017 or PF14_0737 or PF14_0738

94. phospholipase A2 (PLIPA2A180pp), EC 3.1.1.4
   H2O + 1 2 dioctadecanoyl sn glycerol 3 phosphate => 1 octadecanoyl sn glycerol 3 phosphate + H + octadecanoate n C180  (cytoplasm)
   Genes: PFB0410c

95. lysophospholipase (LPLIPAL1A180pp), EC 3.1.1.5
   1 octadecanoyl sn glycerol 3 phosphate + H2O => Glycerol 3 phosphate + H + octadecanoate n C180  (cytoplasm)
   Genes: PF07_0005 or PF07_0040 or PF10_0379 or PF14_0017 or PF14_0737 or PF14_0738

96. diacylglycerol kinase (DAGK181)
   1 2 Diacyl sn glycerol dioctadec 11 enoyl n C181 + ATP => ADP + H + 1 2 dioctadec 11 enoyl sn glycerol 3 phosphate  (cytoplasm)
   Genes: PF14_0681 or PFI1485c

97. phosphatidate cytidylyltransferase (DASYN181), EC 2.7.7.41
   CTP + H + 1 2 dioctadec 11 enoyl sn glycerol 3 phosphate => CDP 1 2 dioctadec 11 enoylglycerol + Diphosphate  (cytoplasm)
   Genes: PF14_0097

98. CDP-diacylglycerol-serine O-phosphatidyltransferase (PSSA181), EC 2.7.8.8
   CDP 1 2 dioctadec 11 enoylglycerol + L_Serine => CMP + H + phosphatidylserine dioctadec 11 enoyl n C181  (cytoplasm)
   Genes: MAL13P1_335

99. Phosphatidylserine decarboxylase (PSD181), EC 4.1.1.65
   H + phosphatidylserine dioctadec 11 enoyl n C181 => CO2 + phosphatidylethanolamine dioctadec 11 enoyl n C181  (cytoplasm)
   Genes: PFI1370c

100. phospholipase A2 (PLIPA2E181pp)
   H2O + phosphatidylethanolamine dioctadec 11 enoyl n C181 => 1 Acyl sn glycero 3 phosphoethanolamine n C181 + H + octadecenoate n C181  (cytoplasm)
   Genes: PFB0410c

101. lysophospholipase (LPLIPAL1E181pp)
   1 Acyl sn glycero 3 phosphoethanolamine n C181 + H2O => sn Glycero 3 phosphoethanolamine + H + octadecenoate n C181  (cytoplasm)
   Genes: PF07_0005 or PF07_0040 or PF10_0379 or PF14_0017 or PF14_0737 or PF14_0738

102. phospholipase A2 (PLIPA2A181pp)
   H2O + 1 2 dioctadec 11 enoyl sn glycerol 3 phosphate => 1 octadec 11 enoyl sn glycerol 3 phosphate + H + octadecenoate n C181  (cytoplasm)
   Genes: PFB0410c

103. lysophospholipase (LPLIPAL1A181pp)
   1 octadec 11 enoyl sn glycerol 3 phosphate + H2O => Glycerol 3 phosphate + H + octadecenoate n C181  (cytoplasm)
   Genes: PF07_0005 or PF07_0040 or PF10_0379 or PF14_0017 or PF14_0737 or PF14_0738

104. lysophospholipase (LPLIPAL2A120), EC 3.1.1.5
   2 dodecanoyl sn glycerol 3 phosphate + H2O => Dodecanoate n C120 + Glycerol 3 phosphate + 2 H  (cytoplasm)
   Genes: PF07_0005 or PF07_0040 or PF10_0379 or PF14_0017 or PF14_0737 or PF14_0738

105. lysophospholipase (LPLIPAL2A140), EC 3.1.1.5
   2 tetradecanoyl sn glycerol 3 phosphate + H2O => Glycerol 3 phosphate + 2 H + tetradecanoate n C140  (cytoplasm)
   Genes: PF07_0005 or PF07_0040 or PF10_0379 or PF14_0017 or PF14_0737 or PF14_0738

106. lysophospholipase (LPLIPAL2A141), EC 3.1.1.5
   2 tetradec 7 enoyl sn glycerol 3 phosphate + H2O => Glycerol 3 phosphate + 2 H + tetradecenoate n C141  (cytoplasm)
   Genes: PF07_0005 or PF07_0040 or PF10_0379 or PF14_0017 or PF14_0737 or PF14_0738

107. lysophospholipase (LPLIPAL2A160), EC 3.1.1.5
   2 hexadecanoyl sn glycerol 3 phosphate + H2O => Glycerol 3 phosphate + 2 H + Hexadecanoate n C160  (cytoplasm)
   Genes: PF07_0005 or PF07_0040 or PF10_0379 or PF14_0017 or PF14_0737 or PF14_0738

108. lysophospholipase (LPLIPAL2A161)
   2 hexadec 9 enoyl sn glycerol 3 phosphate + H2O => Glycerol 3 phosphate + 2 H + Hexadecenoate n C161  (cytoplasm)
   Genes: PF07_0005 or PF07_0040 or PF10_0379 or PF14_0017 or PF14_0737 or PF14_0738

109. lysophospholipase (LPLIPAL2A180), EC 3.1.1.5
   2 octadecanoyl sn glycerol 3 phosphate + H2O => Glycerol 3 phosphate + 2 H + octadecanoate n C180  (cytoplasm)
   Genes: PF07_0005 or PF07_0040 or PF10_0379 or PF14_0017 or PF14_0737 or PF14_0738

110. lysophospholipase (LPLIPAL2A181)
   2 octadec 11 enoyl sn glycerol 3 phosphate + H2O => Glycerol 3 phosphate + 2 H + octadecenoate n C181  (cytoplasm)
   Genes: PF07_0005 or PF07_0040 or PF10_0379 or PF14_0017 or PF14_0737 or PF14_0738

111. lysophospholipase (LPLIPAL2E120)
   2 Acyl sn glycero 3 phosphoethanolamine n C120 + H2O => Dodecanoate n C120 + sn Glycero 3 phosphoethanolamine + H  (cytoplasm)
   Genes: PF07_0005 or PF07_0040 or PF10_0379 or PF14_0017 or PF14_0737 or PF14_0738

112. lysophospholipase (LPLIPAL2E140)
   2 Acyl sn glycero 3 phosphoethanolamine n C140 + H2O => sn Glycero 3 phosphoethanolamine + H + tetradecanoate n C140  (cytoplasm)
   Genes: PF07_0005 or PF07_0040 or PF10_0379 or PF14_0017 or PF14_0737 or PF14_0738

113. lysophospholipase (LPLIPAL2E141)
   2 Acyl sn glycero 3 phosphoethanolamine n C141 + H2O => sn Glycero 3 phosphoethanolamine + H + tetradecenoate n C141  (cytoplasm)
   Genes: PF07_0005 or PF07_0040 or PF10_0379 or PF14_0017 or PF14_0737 or PF14_0738

114. lysophospholipase (LPLIPAL2E160), EC 3.1.1.5
   2 Acyl sn glycero 3 phosphoethanolamine n C160 + H2O => sn Glycero 3 phosphoethanolamine + H + Hexadecanoate n C160  (cytoplasm)
   Genes: PF07_0005 or PF07_0040 or PF10_0379 or PF14_0017 or PF14_0737 or PF14_0738

115. lysophospholipase (LPLIPAL2E161)
   2 Acyl sn glycero 3 phosphoethanolamine n C161 + H2O => sn Glycero 3 phosphoethanolamine + H + Hexadecenoate n C161  (cytoplasm)
   Genes: PF07_0005 or PF07_0040 or PF10_0379 or PF14_0017 or PF14_0737 or PF14_0738

116. lysophospholipase (LPLIPAL2E180), EC 3.1.1.5
   2 Acyl sn glycero 3 phosphoethanolamine n C180 + H2O => sn Glycero 3 phosphoethanolamine + H + octadecanoate n C180  (cytoplasm)
   Genes: PF07_0005 or PF07_0040 or PF10_0379 or PF14_0017 or PF14_0737 or PF14_0738

117. lysophospholipase (LPLIPAL2E181)
   2 Acyl sn glycero 3 phosphoethanolamine n C181 + H2O => sn Glycero 3 phosphoethanolamine + H + octadecenoate n C181  (cytoplasm)
   Genes: PF07_0005 or PF07_0040 or PF10_0379 or PF14_0017 or PF14_0737 or PF14_0738

118. lysophospholipase (LPLIPAL2G120)
   2 Acyl sn glycero 3 phosphoglycerol n C120 + H2O => Dodecanoate n C120 + Glycerophosphoglycerol + H  (cytoplasm)
   Genes: PF07_0005 or PF07_0040 or PF10_0379 or PF14_0017 or PF14_0737 or PF14_0738

119. lysophospholipase (LPLIPAL2G140)
   2 Acyl sn glycero 3 phosphoglycerol n C140 + H2O => Glycerophosphoglycerol + H + tetradecanoate n C140  (cytoplasm)
   Genes: PF07_0005 or PF07_0040 or PF10_0379 or PF14_0017 or PF14_0737 or PF14_0738

120. lysophospholipase (LPLIPAL2G141)
   2 Acyl sn glycero 3 phosphoglycerol n C141 + H2O => Glycerophosphoglycerol + H + tetradecenoate n C141  (cytoplasm)
   Genes: PF07_0005 or PF07_0040 or PF10_0379 or PF14_0017 or PF14_0737 or PF14_0738

121. lysophospholipase (LPLIPAL2G160)
   2 Acyl sn glycero 3 phosphoglycerol n C160 + H2O => Glycerophosphoglycerol + H + Hexadecanoate n C160  (cytoplasm)
   Genes: PF07_0005 or PF07_0040 or PF10_0379 or PF14_0017 or PF14_0737 or PF14_0738

122. lysophospholipase (LPLIPAL2G161)
   2 Acyl sn glycero 3 phosphoglycerol n C161 + H2O => Glycerophosphoglycerol + H + Hexadecenoate n C161  (cytoplasm)
   Genes: PF07_0005 or PF07_0040 or PF10_0379 or PF14_0017 or PF14_0737 or PF14_0738

123. lysophospholipase (LPLIPAL2G180)
   2 Acyl sn glycero 3 phosphoglycerol n C180 + H2O => Glycerophosphoglycerol + H + octadecanoate n C180  (cytoplasm)
   Genes: PF07_0005 or PF07_0040 or PF10_0379 or PF14_0017 or PF14_0737 or PF14_0738

124. lysophospholipase (LPLIPAL2G181)
   2 Acyl sn glycero 3 phosphoglycerol n C181 + H2O => Glycerophosphoglycerol + H + octadecenoate n C181  (cytoplasm)
   Genes: PF07_0005 or PF07_0040 or PF10_0379 or PF14_0017 or PF14_0737 or PF14_0738

125. Cardiolipin hydrolase (periplasm, n-C12:0) (CLPNH120pp)
   cardiolipin tetradodecanoyl n C120 + H2O => H + 1 2 didodecanoyl sn glycerol 3 phosphate + Phosphatidylglycerol didodecanoyl n C120  (cytoplasm)

126. Cardiolipin hydrolase (periplasm, n-C14:0) (CLPNH140pp)
   cardiolipin tetratetradecanoyl n C140 + H2O => H + 1 2 ditetradecanoyl sn glycerol 3 phosphate + Phosphatidylglycerol ditetradecanoyl n C140  (cytoplasm)

127. Cardiolipin hydrolase (periplasm, n-C14:1) (CLPNH141pp)
   cardiolipin tetratetradec 7 enoyl n C141 + H2O => H + 1 2 ditetradec 7 enoyl sn glycerol 3 phosphate + Phosphatidylglycerol ditetradec 7 enoyl n C141  (cytoplasm)

128. Cardiolipin hydrolase (periplasm, n-C16:0) (CLPNH160pp)
   cardiolipin tetrahexadecanoyl n C160 + H2O => H + 1 2 dihexadecanoyl sn glycerol 3 phosphate + Phosphatidylglycerol dihexadecanoyl n C160  (cytoplasm)

129. Cardiolipin hydrolase (periplasm, n-C16:1) (CLPNH161pp)
   cardiolipin tetrahexadec 9 enoyl n C161 + H2O => H + 1 2 dihexadec 9 enoyl sn glycerol 3 phosphate + Phosphatidylglycerol dihexadec 9 enoyl n C161  (cytoplasm)

130. Cardiolipin hydrolase (periplasm, n-C18:0) (CLPNH180pp)
   cardiolipin tetraoctadecanoyl n C180 + H2O => H + 1 2 dioctadecanoyl sn glycerol 3 phosphate + Phosphatidylglycerol dioctadecanoyl n C180  (cytoplasm)

131. Cardiolipin hydrolase (periplasm, n-C18:1) (CLPNH181pp)
   cardiolipin tetraoctadec 11 enoyl n C181 + H2O => H + 1 2 dioctadec 11 enoyl sn glycerol 3 phosphate + Phosphatidylglycerol dioctadec 11 enoyl n C181  (cytoplasm)

132. Glycerophosphodiester phosphodiesterase (Glycerophosphocholine) (GPDDA1), EC 3.1.4.2, 3.1.4.46
   sn Glycero 3 phosphocholine + H2O => Choline + Glycerol 3 phosphate + H  (cytoplasm)
   Genes: PF14_0060

133. choline kinase (CHOLK), EC 2.7.1.32
   ATP + Choline => ADP + Choline_phosphate + H  (cytoplasm)
   Genes: PF14_0020

134. choline-phosphate cytidylyltransferase (CHLPCTD), EC 2.7.7.15
   Choline_phosphate + CTP + H => CDPcholine + Diphosphate  (cytoplasm)
   Genes: MAL13P1_86

135. Glycerophosphodiester phosphodiesterase (Glycerophosphoserine) (GPDDA3), EC 3.1.4.46
   Glycerophosphoserine + H2O => Glycerol 3 phosphate + H + L_Serine  (cytoplasm)
   Genes: PF14_0060

136. Glycerophosphodiester phosphodiesterase (Glycerophosphoinositol) (GPDDA5), EC 3.1.4.44
   sn Glycero 3 phospho 1 inositol + H2O => Glycerol 3 phosphate + H + myo_Inositol  (cytoplasm)
   Genes: PF14_0060

137. Glycerol 3 phosphate dehydrogenase  NAD (G3PD1ir), EC 1.1.1.8, 1.1.1.94
   Dihydroxyacetone_phosphate + H + Nicotinamide adenine dinucleotide reduced => Glycerol 3 phosphate + NAD+  (cytoplasm)
   Genes: PFL0780w or PF11_0157

Genes: MAL13P1_86, PF14_0020, PF14_0681, PFI1485c, PF14_0097, PF11_0257, PF13_0253, PFI1370c, MAL13P1_335, PF07_0005, PF07_0040, PF10_0379, PF14_0017, PF14_0737, PF14_0738, PFB0410c, MAL8P1_58, PF14_0060, PFL0780w, PF11_0157